E_coli_E2348_69 (behzadk/ParaGEM): Pyruvate metabolism
Organism: an organism or community that the file does not name
14 reactions and 28 genes.
The model file names no subsystems; reactions are grouped by the subsystem or pathway that their identifiers have in BiGG, VMH, KEGG or MetaCyc, so a group may be only a fragment of its pathway.

- Acetate + ATP ⇌ Acetyl phosphate + ADP in the cytosol. Acetate kinase (EC 2.7.2.15), encoded by CAS09522_1 or CAS09984_1 or CAS10953_1.
- Acetyl-CoA + Phosphate ⇌ Acetyl phosphate + CoA in the cytosol. Phosphotransacetylase (EC 2.3.1.8), encoded by CAS09985_1 or CAS10240_1.
- Acetate + ATP + CoA → Acetyl-CoA + AMP + Diphosphate in the cytosol. Acetyl-CoA synthetase (EC 6.2.1.1), encoded by CAS11940_1.
- Acetaldehyde + CoA + NAD+ ⇌ Acetyl-CoA + H+ + NADH in the cytosol. Acetaldehyde dehydrogenase (acetylating) (EC 1.2.1.10), encoded by CAS08915_1.
- Acetyl-CoA + 2 H+ + 2 NADH → CoA + Ethanol + 2 NAD+ in the cytosol. Acetaldehyde dehydrogenase, encoded by CAS08915_1.
- Ethanol + NAD+ ⇌ Acetaldehyde + H+ + NADH in the cytosol. Alcohol dehydrogenase (ethanol) (EC 1.1.1.71), encoded by CAS07851_1 or CAS08115_1 or CAS08915_1 or CAS09160_1 or CAS11072_1.
- Acetaldehyde + H+ + NADH → Ethanol + NAD+ in the cytosol. Alcohol dehydrogenase  reverse rxn  acetaldehyde   ethanol (EC 1.1.1.71), encoded by CAS08115_1.
- Acetol + H+ + NADPH → (S)-Propane-1,2-diol + NADP+ in the cytosol. Aldose reductase (acetol), encoded by CAS09692_1.
- FAD + L-Malate → FADH2 + Oxaloacetate in the cytosol. (S)-Malate:(acceptor) oxidoreductase (EC 1.1.5.4), encoded by CAS09903_1.
- H+ + Oxaloacetate → CO2 + Pyruvate in the cytosol. Oxaloacetate decarboxylase (EC 4.1.1.3), encoded by CAS09523_1.
- D-Lactate + NAD+ ⇌ H+ + NADH + Pyruvate in the cytosol. D-lactate dehydrogenase (EC 1.1.1.28), encoded by CAS09090_1 or CAS09828_1.
- CoA + Pyruvate → Acetyl-CoA + Formate in the cytosol. Pyruvate formate lyase (EC 2.3.1.54), encoded by CAS10952_1 or (CAS08443_1 and CAS08444_1) or (CAS08443_1 and CAS10404_1) or (CAS08443_1 and CAS10952_1) or (CAS11811_1 and CAS11812_1) or (CAS08443_1 and CAS08444_1 and CAS10404_1) or (CAS08443_1 and CAS10404_1 and CAS10952_1).
- CoA + H+ + Pyruvate + Flavodoxin (oxidized) - obsolete → Acetyl-CoA + CO2 + Flavodoxin (reduced) - obsolete in the cytosol. Pyruvate flavodoxin oxidoreductase (EC 1.2.7.-, 1.2.7.1), encoded by (CAS08124_1 and CAS09087_1) or (CAS09087_1 and CAS10696_1) or (CAS09832_1 and CAS10699_1) or (CAS09832_1 and CAS12085_1).
- CoA + 2 Flavodoxin semi oxidized + Pyruvate → Acetyl-CoA + CO2 + 2 Flavodoxin reduced + H+ in the cytosol. Pyruvate synthase, encoded by (CAS08124_1 and CAS09087_1) or (CAS09087_1 and CAS10696_1).